One subsystem of Lactobacillus taiwanensis strain 103a (Tjmoutinho/Lactobacillus), a genome-scale metabolic model of Lactobacillus taiwanensis: 9 reactions and 9 genes.
The model file names no subsystems; reactions are grouped by the subsystem or pathway that their identifiers have in BiGG, VMH, KEGG or MetaCyc, so a group may be only a fragment of its pathway.

reaction | equation | compartment | EC | gene rule | PMID
ATP:(R)-mevalonate 5-phosphotransferase | ATP + Mevalonic acid <-> ADP + H+ + 5-phosphomevalonate | cytosol | 2.7.1.36 | 508451_._26_._peg_._1509 or 508451_._26_._peg_._286 | -
ATP:(R)-5-phosphomevalonate phosphotransferase | ATP + H+ + 5-phosphomevalonate <-> ADP + 5-diphosphomevalonate | cytosol | 2.7.4.2 | 508451_._26_._peg_._1511 | -
ATP:(R)-5-diphosphomevalonate carboxy-lyase (adding ATP; isopentenyl-diphosphate-forming) | ATP + 5-diphosphomevalonate -> ADP + Phosphate + CO2 + Isopentenyldiphosphate | cytosol | 4.1.1.33 | 508451_._26_._peg_._1510 | -
trans,trans-Farnesyl-diphosphate:isopentenyl-diphosphate farnesyltranstransferase | Isopentenyldiphosphate + Farnesyldiphosphate -> PPi + H+ + Geranylgeranyl diphosphate | cytosol | 2.5.1.29 | 508451_._26_._peg_._39 | -
Isopentenyl-diphosphate delta3-delta2-isomerase | Isopentenyldiphosphate <-> DMAPP | cytosol | 5.3.3.2 | 508451_._26_._peg_._1512 | -
Dimethylallyl-diphosphate:isopentenyl-diphosphate | Isopentenyldiphosphate + DMAPP -> PPi + H+ + Geranyldiphosphate | cytosol | 2.5.1.1 | 508451_._26_._peg_._1065 | -
Geranyl-diphosphate:isopentenyl-diphosphate geranyltrans-transferase | Isopentenyldiphosphate + Geranyldiphosphate -> PPi + H+ + Farnesyldiphosphate | cytosol | 2.5.1.10 | 508451_._26_._peg_._1065 or 508451_._26_._peg_._1065 | -
Undecaprenyl diphosphate synthase | 8 Isopentenyldiphosphate + Farnesyldiphosphate <-> 8 PPi + 8 H+ + Bactoprenyl diphosphate | cytosol | 2.5.1.31 | 508451_._26_._peg_._1013 | -
(R)-Mevalonate:NAD+ oxidoreductase (CoA-acetylating) | 2 NAD + CoA + Mevalonic acid <-> 2 NADH + 2 H+ + HMG-CoA | cytosol | 1.1.1.88 | 508451_._26_._peg_._1246 | -

Genes: 508451_._26_._peg_._39, 508451_._26_._peg_._1512, 508451_._26_._peg_._1510, 508451_._26_._peg_._1509, 508451_._26_._peg_._286, 508451_._26_._peg_._1246, 508451_._26_._peg_._1065, 508451_._26_._peg_._1511, 508451_._26_._peg_._1013

Subsystem: Terpenoid backbone biosynthesis